Nicotinate and nicotinamide metabolism in Acinetobacter baumannii strain 470.2674
Subsystem of iCN718 strain model 470.2674, a genome-scale metabolic model of Acinetobacter baumannii strain 470.2674. It holds 18 reactions and 16 genes.

1. L-aspartate oxidase (ASPO5), EC 1.5.99
   L-Aspartate + Fumarate -> H+ + Iminoaspartate + Succinate  (cytosol)
   Genes: ABAYE0935

2. Quinolinate synthase (QULNS), EC 2.5.1.72
   Dihydroxyacetone phosphate + Iminoaspartate -> 2 H2O + Phosphate + Quinolinate  (cytosol)
   Genes: ABAYE3104

3. Nicotinate-nucleotide diphosphorylase (carboxylating) (NNDPR), EC 2.4.2.19
   2 H+ + 5-Phospho-alpha-D-ribose 1-diphosphate + Quinolinate -> CO2 + Nicotinate D-ribonucleotide + Diphosphate  (cytosol)
   Genes: ABAYE3823

4. 5'-nucleotidase (NT5C), EC 3.1.3.-, 3.1.3.5
   H2O + Nicotinate D-ribonucleotide -> Nicotinate D-ribonucleoside + Phosphate  (cytosol)
   Genes: ABAYE1047 or ABAYE1886

5. NAPRTase (rev) (NAPRT), EC 2.4.2.11
   Nicotinate D-ribonucleotide + Diphosphate -> H+ + Nicotinate + 5-Phospho-alpha-D-ribose 1-diphosphate  (cytosol)
   Genes: ABAYE0102

6. Nicotinate-nucleotide adenylyltransferase (NNATr), EC 2.7.7.1, 2.7.7.18
   ATP C10H12N5O13P3 + H+ + Nicotinate D-ribonucleotide -> Deamino-NAD+ + Diphosphate  (cytosol)
   Genes: ABAYE0916 or ABAYE0916

7. Nicotinate-mononucleotide adenylyltransferase (NADS2), EC 6.3.5.1
   ATP C10H12N5O13P3 + Deamino-NAD+ + L-Glutamine + H2O -> AMP C10H12N5O7P + L-Glutamate + H+ + NAD+ + Diphosphate  (cytosol)
   Genes: ABAYE2955

8. Deamino-NAD+ nucleotidohydrolase (DNADDP), EC 3.6.1.22, 3.6.1.9
   Deamino-NAD+ + H2O <-> AMP C10H12N5O7P + 2 H+ + Nicotinate D-ribonucleotide  (cytosol)
   Genes: ABAYE2666

9. L-aspartate oxidase (ASPO2), EC 1.4.1.21
   L-Aspartate + NAD+ <-> 2 H+ + Iminoaspartate + NADH  (cytosol)
   Genes: ABAYE2838

10. L-aspartate oxidase (ASPO2y), EC 1.4.1.21
   L-Aspartate + NADP+ <-> 2 H+ + Iminoaspartate + NADPH  (cytosol)
   Genes: ABAYE2838

11. L-aspartate oxidase (ASPO6), EC 1.4.3.16
   L-Aspartate + O2 -> Hydrogen peroxide + H+ + Iminoaspartate  (cytosol)
   Genes: ABAYE0935

12. Nicotinamidase (NNAM), EC 3.5.1.19
   H2O + Nicotinamide -> Nicotinate + Ammonium  (cytosol)
   Genes: ABAYE0059

13. NAD kinase (NADK), EC 2.7.1.23
   ATP C10H12N5O13P3 + NAD+ -> ADP C10H12N5O10P2 + H+ + NADP+  (cytosol)
   Genes: ABAYE1199

14. NAD(P) transhydrogenase (THD2), EC 1.6.1.1
   2 H+ [extracellular space] + NADH [cytosol] + NADP+ [cytosol] -> 2 H+ [cytosol] + NAD+ [cytosol] + NADPH [cytosol]
   Genes: ABAYE1147

15. NAD diphosphatase (NADDP), EC 3.6.1.22, 3.6.1.9
   H2O + NAD+ -> AMP C10H12N5O7P + 2 H+ + NMN C11H14N2O8P  (cytosol)
   Genes: ABAYE2666

16. Nicotinamide ribonucleotide phosphohydrolase (NMNHYD), EC 3.1.3.-, 3.1.3.5
   H2O + NMN C11H14N2O8P -> Phosphate + N Ribosylnicotinamide C11H15N2O5  (cytosol)
   Genes: ABAYE1047 or ABAYE1886

17. Nicotinamide-nucleotide adenylyltransferase (NMNAT), EC 2.7.7.1, 2.7.7.18
   ATP C10H12N5O13P3 + H+ + NMN C11H14N2O8P -> NAD+ + Diphosphate  (cytosol)
   Genes: ABAYE0916 or ABAYE0916

18. THD1
   NADH + NADP+ -> H+ + NAD+ + NADPH  (cytosol)
   Genes: ABAYE3191 and ABAYE3192 and ABAYE3193 Closed in the default model.